# Microbial metabolism in diverse environments - Candidatus Karelsulcia muelleri PSPU
KEGG pathway smup01120
Organism: Candidatus Karelsulcia muelleri PSPU (Prokaryotes > Bacteria > Bacteroidota > Karelsulcia)
Genes are placed on KEGG's reference pathway by orthology. The organism may not use every step.
Class: Pathway map

[Phosphate acetyltransferase-acetate kinase pathway, acetyl-CoA => acetate (module M00579, complete in this genome)]
(1) Acetyl-CoA <=> Acetyl phosphate. Acetyl-CoA + Orthophosphate <=> CoA + Acetyl phosphate (R00230, EC 2.3.1.8). Catalysed by phosphate acetyltransferase: pta (SMPSPU_123).
(2) Acetyl phosphate <=> Acetate. ATP + Acetate <=> ADP + Acetyl phosphate (R00315, EC 2.7.2.1). Catalysed by acetate kinase: ackA (SMPSPU_124).

[Pentose phosphate pathway, non-oxidative phase, fructose-6P => ribose-5P (module M00007, partly present)]
(1) D-Fructose 6-phosphate + D-Glyceraldehyde 3-phosphate <=> D-Erythrose 4-phosphate + D-Xylulose 5-phosphate (R01067, EC 2.2.1.1). Catalysed by transketolase: tktB (SMPSPU_057), tktA (SMPSPU_058).
(2) D-Erythrose 4-phosphate + D-Fructose 6-phosphate <=> Sedoheptulose 7-phosphate + D-Glyceraldehyde 3-phosphate. Sedoheptulose 7-phosphate + D-Glyceraldehyde 3-phosphate <=> D-Erythrose 4-phosphate + D-Fructose 6-phosphate (R08575, EC 2.2.1.2). Catalysed by transaldolase: tal (SMPSPU_141).
(3) Sedoheptulose 7-phosphate + D-Glyceraldehyde 3-phosphate <=> D-Ribose 5-phosphate + D-Xylulose 5-phosphate (R01641, EC 2.2.1.1). Catalysed by transketolase: tktB, tktA.
(4) D-Xylulose 5-phosphate <=> D-Ribulose 5-phosphate. Reaction R01529. No gene is listed for this step.
(5) D-Ribulose 5-phosphate <=> D-Ribose 5-phosphate. Reaction R01056. No gene is listed for this step.

[Formaldehyde assimilation, ribulose monophosphate pathway (module M00345, partly present)]
(1) D-Ribulose 5-phosphate + Formaldehyde <=> D-arabino-Hex-3-ulose 6-phosphate. Reaction R05338. No gene is listed for this step.
(2) D-arabino-Hex-3-ulose 6-phosphate <=> D-Fructose 6-phosphate. Reaction R05339. No gene is listed for this step.
(3) D-Fructose 6-phosphate <=> D-Fructose 1,6-bisphosphate. ATP + D-Fructose 6-phosphate <=> ADP + D-Fructose 1,6-bisphosphate (R00756, EC 2.7.1.11). Catalysed by 6-phosphofructokinase 1: pfkA (SMPSPU_277).
(4) D-Fructose 1,6-bisphosphate <=> D-Glyceraldehyde 3-phosphate. D-Fructose 1,6-bisphosphate <=> Glycerone phosphate + D-Glyceraldehyde 3-phosphate (R01068, EC 4.1.2.13). Catalysed by fructose-bisphosphate aldolase, class II: fbaA (SMPSPU_230).

[Further reactions]
* Acetyl-CoA <=> Pyruvate. 2 Reduced ferredoxin + Acetyl-CoA + CO2 + 2 H+ <=> 2 Oxidized ferredoxin + Pyruvate + CoA (R01196, EC 1.2.7.11). Catalysed by 2-oxoglutarate/2-oxoacid ferredoxin oxidoreductase subunit alpha: korA (SMPSPU_172); 2-oxoglutarate/2-oxoacid ferredoxin oxidoreductase subunit beta: korB (SMPSPU_061).
* Succinate <=> Succinyl-CoA. ATP + Succinate + CoA <=> ADP + Orthophosphate + Succinyl-CoA (R00405, EC 6.2.1.5). Catalysed by succinyl-CoA synthetase alpha subunit: sucD (SMPSPU_169); succinyl-CoA synthetase beta subunit: sucC (SMPSPU_095).
* Succinyl-CoA <=> 2-Oxoglutarate. 2 Reduced ferredoxin + Succinyl-CoA + CO2 + 2 H+ <=> 2 Oxidized ferredoxin + 2-Oxoglutarate + CoA (R01197, EC 1.2.7.11, 1.2.7.3). Catalysed by 2-oxoglutarate/2-oxoacid ferredoxin oxidoreductase subunit alpha: korA; 2-oxoglutarate/2-oxoacid ferredoxin oxidoreductase subunit beta: korB.
* 2-Oxoglutarate <=> L-Glutamate. L-Glutamate + NADP+ + H2O <=> 2-Oxoglutarate + Ammonia + NADPH + H+ (R00248, EC 1.4.1.3). Catalysed by glutamate dehydrogenase (NAD(P)+): gdhA (SMPSPU_056).
* 3-Phospho-D-glyceroyl phosphate <=> D-Glyceraldehyde 3-phosphate. D-Glyceraldehyde 3-phosphate + Orthophosphate + NAD+ <=> 3-Phospho-D-glyceroyl phosphate + NADH + H+ (R01061, EC 1.2.1.12). Catalysed by glyceraldehyde 3-phosphate dehydrogenase (phosphorylating): gapA (SMPSPU_278).
* D-Erythrose 4-phosphate + Glycerone phosphate <=> Sedoheptulose 1,7-bisphosphate. Sedoheptulose 1,7-bisphosphate <=> Glycerone phosphate + D-Erythrose 4-phosphate (R01829, EC 4.1.2.13). Catalysed by fructose-bisphosphate aldolase, class II: fbaA.
* L-Aspartate <=> 4-Phospho-L-aspartate. ATP + L-Aspartate <=> ADP + 4-Phospho-L-aspartate (R00480, EC 2.7.2.4). Catalysed by aspartate kinase: lysC (SMPSPU_045); bifunctional aspartokinase / homoserine dehydrogenase 1: thrA (SMPSPU_156).
* 4-Phospho-L-aspartate <=> L-Aspartate 4-semialdehyde. L-Aspartate 4-semialdehyde + Orthophosphate + NADP+ <=> 4-Phospho-L-aspartate + NADPH + H+ (R02291, EC 1.2.1.11). Catalysed by aspartate-semialdehyde dehydrogenase: asd (SMPSPU_217).
* (S)-Malate <=> Pyruvate + CO2. (S)-Malate + NADP+ <=> Pyruvate + CO2 + NADPH + H+ (R00216, EC 1.1.1.40). Catalysed by malate dehydrogenase (oxaloacetate-decarboxylating)(NADP+): maeA (SMPSPU_160).
* Pyruvate <=> Acetyl-CoA. Pyruvate + CoA + NAD+ <=> Acetyl-CoA + CO2 + NADH + H+ (R00209, EC 1.2.1.104). Catalysed by pyruvate dehydrogenase E1 component subunit alpha: acoA (SMPSPU_274); pyruvate dehydrogenase E1 component subunit beta: pdhB (SMPSPU_229); dihydrolipoyl dehydrogenase: lpdA (SMPSPU_120), lpdA (SMPSPU_196); pyruvate dehydrogenase E2 component (dihydrolipoyllysine-residue acetyltransferase): pdhC (SMPSPU_275).
* L-Glutamate <=> 2-Oxoglutarate. L-Glutamate + NAD+ + H2O <=> 2-Oxoglutarate + Ammonia + NADH + H+ (R00243, EC 1.4.1.3). Catalysed by glutamate dehydrogenase (NAD(P)+): gdhA.
* 2-Oxoglutarate <=> Succinyl-CoA. 2-Oxoglutarate + CoA + NAD+ <=> Succinyl-CoA + CO2 + NADH + H+ (R08549, EC 1.2.1.105). Catalysed by 2-oxoglutarate dehydrogenase E1 component: sucA (SMPSPU_201); dihydrolipoyl dehydrogenase: lpdA; 2-oxoglutarate dehydrogenase E2 component (dihydrolipoamide succinyltransferase): sucB (SMPSPU_202).
* L-Glutamate <=> L-Glutamyl-tRNA(Glu). tRNA(Glu) + L-Glutamate + ATP <=> L-Glutamyl-tRNA(Glu) + Diphosphate + AMP (R05578, EC 6.1.1.17). Catalysed by glutamyl-tRNA synthetase: gltX (SMPSPU_037).
* D-Ribose 5-phosphate <=> 5-Phospho-alpha-D-ribose 1-diphosphate. ATP + D-Ribose 5-phosphate <=> AMP + 5-Phospho-alpha-D-ribose 1-diphosphate (R01049, EC 2.7.6.1). Catalysed by ribose-phosphate pyrophosphokinase: prsA (SMPSPU_033).
* L-Aspartate 4-semialdehyde <=> (2S,4S)-4-Hydroxy-2,3,4,5-tetrahydrodipicolinate. L-Aspartate 4-semialdehyde + Pyruvate <=> (2S,4S)-4-Hydroxy-2,3,4,5-tetrahydrodipicolinate + H2O (R10147, EC 4.3.3.7). Catalysed by 4-hydroxy-tetrahydrodipicolinate synthase: dapA (SMPSPU_188).
* D-Fructose 1-phosphate <=> Glycerone phosphate. D-Fructose 1-phosphate <=> Glycerone phosphate + D-Glyceraldehyde (R02568, EC 4.1.2.13). Catalysed by fructose-bisphosphate aldolase, class II: fbaA.
* L-Homoserine <=> O-Phospho-L-homoserine. ATP + L-Homoserine <=> ADP + O-Phospho-L-homoserine (R01771, EC 2.7.1.39). Catalysed by homoserine kinase: thrB (SMPSPU_155).
* O-Phospho-L-homoserine <=> L-Threonine. O-Phospho-L-homoserine + H2O <=> L-Threonine + Orthophosphate (R01466, EC 4.2.3.1). Catalysed by threonine synthase: thrC (SMPSPU_154).
* L-Homoserine <=> L-Aspartate 4-semialdehyde. L-Homoserine + NAD+ <=> L-Aspartate 4-semialdehyde + NADH + H+ (R01773, EC 1.1.1.3). Catalysed by bifunctional aspartokinase / homoserine dehydrogenase 1: thrA.
* L-Homoserine <=> L-Aspartate 4-semialdehyde. L-Homoserine + NADP+ <=> L-Aspartate 4-semialdehyde + NADPH + H+ (R01775, EC 1.1.1.3). Catalysed by bifunctional aspartokinase / homoserine dehydrogenase 1: thrA.
* LL-2,6-Diaminoheptanedioate <=> meso-2,6-Diaminoheptanedioate (R02735, EC 5.1.1.7). Catalysed by diaminopimelate epimerase: dapF (SMPSPU_267).
* meso-2,6-Diaminoheptanedioate <=> L-Lysine. meso-2,6-Diaminoheptanedioate <=> L-Lysine + CO2 (R00451, EC 4.1.1.20). Catalysed by diaminopimelate decarboxylase: lysA (SMPSPU_144).
* 2,3,4,5-Tetrahydrodipicolinate <=> (2S,4S)-4-Hydroxy-2,3,4,5-tetrahydrodipicolinate. 2,3,4,5-Tetrahydrodipicolinate + NAD+ + H2O <=> (2S,4S)-4-Hydroxy-2,3,4,5-tetrahydrodipicolinate + NADH + H+ (R04198, EC 1.17.1.8). Catalysed by 4-hydroxy-tetrahydrodipicolinate reductase: dapB (SMPSPU_191).
* 2,3,4,5-Tetrahydrodipicolinate <=> (2S,4S)-4-Hydroxy-2,3,4,5-tetrahydrodipicolinate. 2,3,4,5-Tetrahydrodipicolinate + NADP+ + H2O <=> (2S,4S)-4-Hydroxy-2,3,4,5-tetrahydrodipicolinate + NADPH + H+ (R04199, EC 1.17.1.8). Catalysed by 4-hydroxy-tetrahydrodipicolinate reductase: dapB.
* 2,3,4,5-Tetrahydrodipicolinate <=> N-Succinyl-2-L-amino-6-oxoheptanedioate. Succinyl-CoA + 2,3,4,5-Tetrahydrodipicolinate + H2O <=> CoA + N-Succinyl-2-L-amino-6-oxoheptanedioate (R04365, EC 2.3.1.117). Catalysed by 2,3,4,5-tetrahydropyridine-2,6-dicarboxylate N-succinyltransferase: dapD (SMPSPU_113).
* N-Succinyl-LL-2,6-diaminoheptanedioate <=> N-Succinyl-2-L-amino-6-oxoheptanedioate. N-Succinyl-LL-2,6-diaminoheptanedioate + 2-Oxoglutarate <=> N-Succinyl-2-L-amino-6-oxoheptanedioate + L-Glutamate (R04475, EC 2.6.1.17). Catalysed by acetylornithine/N-succinyldiaminopimelate aminotransferase: argD (SMPSPU_131).

[Modules complete in this genome]
* Phosphate acetyltransferase-acetate kinase pathway, acetyl-CoA => acetate (M00579)
